Cardiolipin Biosynthesis CL(18:0/22:5(4Z,7Z,10Z,13Z,16Z)/14:0/18:0) (SMP0290761)

Organism: Mus musculus
Category: Metabolite Pathway / Metabolic

Description
Cardiolipin (CL) is an important component of the inner mitochondrial membrane where it constitutes about 20% of the total lipid composition. It is essential for the optimal function of numerous enzymes that are involved in mitochondrial energy metabolism (Wikipedia). Cardiolipin biosynthesis occurs mainly in the mitochondria, but there also exists an alternative synthesis route for CDP-diacylglycerol that takes place in the endoplasmic reticulum. This second route may supplement this pathway. All membrane-localized enzymes are coloured dark green in the image. First, dihydroxyacetone phosphate (or glycerone phosphate) from glycolysis is used by the cytosolic enzyme glycerol-3-phosphate dehydrogenase [NAD(+)] to synthesize sn-glycerol 3-phosphate. Second, the mitochondrial outer membrane enzyme glycerol-3-phosphate acyltransferase esterifies an acyl-group to the sn-1 position of sn-glycerol 3-phosphate to form 1-acyl-sn-glycerol 3-phosphate (lysophosphatidic acid or LPA). Third, the enzyme 1-acyl-sn-glycerol-3-phosphate acyltransferase converts LPA into phosphatidic acid (PA or 1,2-diacyl-sn-glycerol 3-phosphate) by esterifying an acyl-group to the sn-2 position of the glycerol backbone. PA is then transferred to the inner mitochondrial membrane to continue cardiolipin synthesis. Fourth, magnesium-dependent phosphatidate cytidylyltransferase catalyzes the conversion of PA into CDP-diacylglycerol. Fifth, CDP-diacylglycerol--glycerol-3-phosphate 3-phosphatidyltransferase synthesizes phosphatidylglycerophosphate (PGP). Sixth, phosphatidylglycerophosphatase and protein-tyrosine phosphatase dephosphorylates PGP to form phosphatidylglycerol (PG). Last, cardiolipin synthase catalyzes the synthesis of cardiolipin by transferring a phosphatidyl group from a second CDP-diacylglycerol to PG. It requires a divalent metal cation cofactor.

References
PMID 3027100, PMID 3755721, PMID 3015943, PMID 1721057, PMID 16682971, PMID 16141072